Pyrimidine catabolism in Salmonella enterica subsp enterica serovar Enteritidis str CDC 2010K 1791
Subsystem of AGORA2 Salmonella enterica subsp enterica serovar Enteritidis str CDC 2010K 1791, a genome-scale metabolic model of Salmonella enterica subsp enterica serovar Enteritidis str CDC 2010K 1791, version 2.01. It holds 12 reactions and 8 genes.

1. Cytosine Deaminase, EC 3.5.4.1
   cytosine + Water + proton → Ammonium + uracil  (cytosol)
   Genes: SEEE1791_RS26035
   Rhea 20608; KEGG R00974; MetaNetX MNXR96927

2. Pyrimidine-Nucleoside Phosphorylase (Uracil), EC 2.4.2.2, 2.4.2.3
   hydrogenphosphate + Uridine ⇌ alpha-D-Ribose 1-phosphate + uracil  (cytosol)
   Genes: SEEE1791_RS24495
   Rhea 24391; KEGG R01876; MetaNetX MNXR103377

3. DUTP Diphosphatase, EC 3.6.1.-, 3.6.1.23, 3.6.1.9
   dUTP + Water → dUMP + proton + Diphosphate  (cytosol)
   Genes: SEEE1791_RS42710
   Rhea 10251; KEGG R02100; MetaNetX MNXR97822

4. 5-Nucleotidase (dUMP), EC 3.1.3.5, 3.1.3.89
   dUMP + Water → Deoxyuridine + hydrogenphosphate  (cytosol)
   Genes: (SEEE1791_RS31785 or SEEE1791_RS25020) or SEEE1791_RS29720
   Rhea 29358; KEGG R02102; MetaNetX MNXR102028

5. 5-Methylcytosine aminohydrolase, EC 3.5.4.1
   5-Methylcytosine + Water + proton → Ammonium + Thymine  (cytosol)
   Genes: SEEE1791_RS26035
   MetaNetX MNXR83288

6. Thymidine Phosphorylase, EC 2.4.2.2, 2.4.2.4
   hydrogenphosphate + Thymidine ⇌ 2-Deoxy-D-ribose 1-phosphate + Thymine  (cytosol)
   Genes: SEEE1791_RS25320
   KEGG R01570; MetaNetX MNXR104887

7. 5-Nucleotidase (UMP), EC 3.1.3.5
   Water + UMP → hydrogenphosphate + Uridine  (cytosol)
   Genes: SEEE1791_RS31785 or SEEE1791_RS25020
   Rhea 29362; KEGG R00963; MetaNetX MNXR102032

8. 5-Nucleotidase (dCMP), EC 3.1.3.5, 3.1.3.89
   dCMP + Water → Deoxycytidine + hydrogenphosphate  (cytosol)
   Genes: SEEE1791_RS25020 or SEEE1791_RS31785
   Rhea 29366; KEGG R01664; MetaNetX MNXR102033

9. Deoxycytidine Deaminase, EC 3.5.4.5
   Deoxycytidine + Water + proton → Deoxyuridine + Ammonium  (cytosol)
   Genes: SEEE1791_RS39770
   Rhea 13436; KEGG R02485; MetaNetX MNXR97207

10. 5-Nucleotidase (CMP), EC 3.1.3.5, 3.1.3.91
   CMP + Water → Cytidine + hydrogenphosphate  (cytosol)
   Genes: SEEE1791_RS31785 or SEEE1791_RS25020
   Rhea 29370; KEGG R00511; MetaNetX MNXR102034

11. Cytidine Deaminase, EC 3.5.4.5
   Cytidine + Water + proton → Ammonium + Uridine  (cytosol)
   Genes: SEEE1791_RS39770
   Rhea 16072; KEGG R01878; MetaNetX MNXR97039

12. 5-Nucleotidase (dTMP), EC 3.1.3.35, 3.1.3.5, 3.1.3.89
   dTMP + Water → hydrogenphosphate + Thymidine  (cytosol)
   Genes: SEEE1791_RS31785 or SEEE1791_RS25020
   Rhea 11083; KEGG R01569; MetaNetX MNXR102035